TCA cycle V (2-oxoglutarate:ferredoxin oxidoreductase) in Phocaeicola dorei DSM 17855
Subsystem of Generated by homology with MetaCyc database (JunGeng/Microbiota-D3), a genome-scale metabolic model of Phocaeicola dorei DSM 17855. It holds 7 reactions and 10 genes.

1. fumarase;fumarate hydratase;fumarase C;fumarase A;fumarase B, EC 4.2.1.2
   (S)-malate <=> fumarate + H2O  (system)
   Genes: GKD17_RS02900

2. 2-oxoglutarate synthase;2-oxoglutarate:acceptor oxidoreductase;2-oxoglutarate:ferredoxin oxidoreductase, EC 1.2.7.3
   2-oxoglutarate + CoA + 2 Oxidized-ferredoxins <=> CO2 + H+ + 2 Reduced-ferredoxins + succinyl-CoA  (system)
   Genes: GKD17_RS21395 or GKD17_RS21400 or GKD17_RS04945 or GKD17_RS04955

3. succinate dehydrogenase (quinone), EC 1.3.5.1
   ETR-Quinones + succinate => ETR-Quinols + fumarate  (system)
   Genes: GKD17_RS00135

4. malate dehydrogenase;malate dehydrogenase (NAD-linked);malate dehydrogenase (NAD), EC 1.1.1.37
   (S)-malate + NAD+ <=> NADH + oxaloacetate + H+  (system)
   Genes: mdh or GKD17_RS18485

5. citrate synthase, EC 2.3.3.16, 2.3.3.1
   acetyl-CoA + oxaloacetate + H2O => citrate + CoA + H+  (system)
   Genes: GKD17_RS03465

6. citrate hydro-lyase;citrate dehydratase;citrate hydro-lyase (cis-aconitate-forming);aconitase;aconitate hydratase;Cytoplasmic aconitate hydratase
   citrate <=> cis-aconitate + H2O  (system)
   Genes: GKD17_RS03455

7. D-threo-isocitrate hydro-lyase (cis-aconitate-forming);aconitate hydratase;aconitase
   cis-aconitate + H2O <=> D-threo-isocitrate  (system)
   Genes: GKD17_RS03455

Genes: GKD17_RS02900, GKD17_RS03465, GKD17_RS03455, GKD17_RS21395, GKD17_RS21400, GKD17_RS04945, GKD17_RS04955, GKD17_RS00135, mdh, GKD17_RS18485